Histidine metabolism in an organism or community that the file does not name
Subsystem of FNEB6-bin-3_model_KBase_model (celawson87/reverseEcology), a genome-scale metabolic model of an organism or community that the file does not name. It holds 13 reactions and 20 genes.
The model file names no subsystems; reactions are grouped by the subsystem or pathway that their identifiers have in BiGG, VMH, KEGG or MetaCyc, so a group may be only a fragment of its pathway.

1. 5-Amino-2-oxopentanoate:2-oxoglutarate aminotransferase, EC 2.6.1.9
   2-Oxoglutarate + L-histidinol-phosphate <=> L-Glutamate + imidazole acetol-phosphate  (cytosol_0)
   Genes: FNEB6-bin-3.genome.CDS.2506 or FNEB6-bin-3.genome.CDS.1504

2. N-Formimino-L-glutamate formiminohydrolase, EC 3.5.3.8
   L-Glutamate + Formamide => H2O + N-Formimino-L-glutamate  (cytosol_0)
   Genes: FNEB6-bin-3.genome.CDS.1612

3. 5-Formiminotetrahydrofolate:L-glutamate N-formiminotransferase, EC 2.1.2.5
   L-Glutamate + 5-Formiminotetrahydrofolate <=> Tetrahydrofolate + N-Formimino-L-glutamate  (cytosol_0)
   Genes: FNEB6-bin-3.genome.CDS.1700

4. 1 5 phospho D ribosyl ATP diphosphate phospho alpha D ribosyl transferase, EC 2.4.2.17
   ATP + PRPP => PPi + H+ + Phosphoribosyl-ATP  (cytosol_0)
   Genes: FNEB6-bin-3.genome.CDS.2123 or FNEB6-bin-3.genome.CDS.1705 or FNEB6-bin-3.genome.CDS.2124

5. Phosphoribosyl-ATP pyrophosphohydrolase, EC 3.6.1.31
   H2O + Phosphoribosyl-ATP => PPi + 2 H+ + Phosphoribosyl-AMP  (cytosol_0)
   Genes: (FNEB6-bin-3.genome.CDS.1509) and (FNEB6-bin-3.genome.CDS.2122 or FNEB6-bin-3.genome.CDS.1704)

6. 1-(5-phospho-D-ribosyl)-AMP 1,6-hydrolase, EC 3.5.4.19
   H2O + Phosphoribosyl-AMP <=> phosphoribosylformiminoaicar-phosphate  (cytosol_0)
   Genes: (FNEB6-bin-3.genome.CDS.2122 or FNEB6-bin-3.genome.CDS.1704) and (FNEB6-bin-3.genome.CDS.1509)

7. N 5 Phospho D ribosylformimino 5 amino 1 5 phospho D ribosyl 4 imidazolecarboxamide ketol isomerase, EC 5.3.1.16
   H+ + phosphoribosylformiminoaicar-phosphate <=> phosphoribulosylformimino-AICAR-phosphate  (cytosol_0)
   Genes: FNEB6-bin-3.genome.CDS.1507

8. Imidazole-glycerol-3-phosphate synthase, EC 2.4.2.-, 4.1.3.-, 4.3.2.10
   L-Glutamine + phosphoribulosylformimino-AICAR-phosphate => L-Glutamate + 2 H+ + D-erythro-imidazol-glycerol-phosphate + AICAR  (cytosol_0)
   Genes: (FNEB6-bin-3.genome.CDS.1506) and (FNEB6-bin-3.genome.CDS.158)

9. D-erythro-1-(Imidazol-4-yl)glycerol 3-phosphate hydro-lyase, EC 4.2.1.19
   D-erythro-imidazol-glycerol-phosphate => H2O + imidazole acetol-phosphate  (cytosol_0)
   Genes: FNEB6-bin-3.genome.CDS.1505

10. L-Histidinol-phosphate phosphohydrolase, EC 3.1.3.15
   H2O + L-histidinol-phosphate => Phosphate + L-Histidinol  (cytosol_0)
   Genes: FNEB6-bin-3.genome.CDS.1977

11. L-Histidinol:NAD+ oxidoreductase, EC 1.1.1.23
   NAD + L-Histidinol <=> NADH + H+ + L-Histidinal  (cytosol_0)
   Genes: ((FNEB6-bin-3.genome.CDS.1503 or FNEB6-bin-3.genome.CDS.2505)) or ((FNEB6-bin-3.genome.CDS.2505 or FNEB6-bin-3.genome.CDS.1503))

12. L-Histidinal:NAD+ oxidoreductase, EC 1.1.1.23
   H2O + NAD + L-Histidinal => NADH + 2 H+ + L-Histidine  (cytosol_0)
   Genes: ((FNEB6-bin-3.genome.CDS.1503 or FNEB6-bin-3.genome.CDS.2505)) or ((FNEB6-bin-3.genome.CDS.2505 or FNEB6-bin-3.genome.CDS.1503))

13. Imidazole acetaldehyde:NAD+ oxidoreductase, EC 1.2.1.3
   H2O + NAD + Imidazole acetaldehyde => NADH + 2 H+ + 4-Imidazoleacetate  (cytosol_0)
   Genes: FNEB6-bin-3.genome.CDS.1445 or FNEB6-bin-3.genome.CDS.1434 or FNEB6-bin-3.genome.CDS.2068